Fatty acid elongation in Staphylococcus aureus (strain N315)
Subsystem of Path2Models BMID000000140807, a genome-scale metabolic model of Staphylococcus aureus (strain N315). It holds 13 reactions and 5 genes.
The model assigns no subsystems; reactions are grouped by the KEGG pathway of their KEGG reaction, so a group may be only a fragment of its pathway. Arrows are two-way because the pipeline did not curate directions.

- CoA + 3-oxohexanoyl-CoA ⇌ acetyl-CoA(4-) + butanoyl-CoA in the intracellular. butanoyl-CoA:acetyl-CoA C-butanoyltransferase (EC 2.3.1.155, 2.3.1.16, 2.3.1.9), encoded by SA0342 or SA0534 or SA0223.
- CoA + 3-oxooctanoyl-CoA ⇌ acetyl-CoA(4-) + hexanoyl-CoA in the intracellular. Hexanoyl-CoA:acetyl-CoA C-acyltransferase (EC 2.3.1.155, 2.3.1.16, 2.3.1.9), encoded by SA0223.
- CoA + 3-oxodecanoyl-CoA ⇌ acetyl-CoA(4-) + octanoyl-CoA(4-) in the intracellular. Octanoyl-CoA:acetyl-CoA C-acyltransferase (EC 2.3.1.155, 2.3.1.16, 2.3.1.9), encoded by SA0223.
- CoA + 3-oxolauroyl-CoA ⇌ acetyl-CoA(4-) + decanoyl-CoA in the intracellular. Decanoyl-CoA:acetyl-CoA C-acyltransferase (EC 2.3.1.155, 2.3.1.16, 2.3.1.9), encoded by SA0223.
- CoA + 3-oxotetradecanoyl-CoA ⇌ acetyl-CoA(4-) + lauroyl-CoA(4-) in the intracellular. Lauroyl-CoA:acetyl-CoA C-acyltransferase (EC 2.3.1.155, 2.3.1.16, 2.3.1.9), encoded by SA0223.
- CoA + 3-oxopalmitoyl-CoA(4-) ⇌ acetyl-CoA(4-) + myristoyl-CoA(4-) in the intracellular. myristoyl-CoA:acetylCoA C-myristoyltransferase (EC 2.3.1.155, 2.3.1.16, 2.3.1.9), encoded by SA0223.
- H(+) + NADH(2-) + 3-oxohexanoyl-CoA ⇌ (S)-3-hydroxyhexanoyl-CoA + NAD(+) in the intracellular. (S)-hydroxyhexanoyl-CoA:NAD+ oxidoreductase (EC 1.1.1.211, 1.1.1.35), encoded by SA0224.
- H(+) + NADH(2-) + 3-oxooctanoyl-CoA ⇌ (S)-3-hydroxyoctanoyl-CoA + NAD(+) in the intracellular. (S)-hydroxyoctanoyl-CoA:NAD+ oxidoreductase (EC 1.1.1.211, 1.1.1.35), encoded by SA0224.
- H(+) + NADH(2-) + 3-oxodecanoyl-CoA ⇌ (S)-3-hydroxydecanoyl-CoA + NAD(+) in the intracellular. (S)-hydroxydecanoyl-CoA:NAD+ oxidoreductase (EC 1.1.1.211, 1.1.1.35), encoded by SA0224.
- H(+) + NADH(2-) + 3-oxolauroyl-CoA ⇌ (S)-3-hydroxylauroyl-CoA + NAD(+) in the intracellular. (S)-3-hydroxydodecanoyl-CoA:NAD+ oxidoreductase (EC 1.1.1.211, 1.1.1.35), encoded by SA0224.
- H(+) + NADH(2-) + 3-oxotetradecanoyl-CoA ⇌ (S)-3-hydroxytetradecanoyl-CoA + NAD(+) in the intracellular. (S)-3-Hydroxytetradecanoyl-CoA:NAD+ oxidoreductase (EC 1.1.1.211, 1.1.1.35), encoded by SA0224.
- H(+) + NADH(2-) + 3-oxopalmitoyl-CoA(4-) ⇌ NAD(+) + (S)-3-hydroxypalmitoyl-CoA in the intracellular. (S)-3-Hydroxyhexadecanoyl-CoA:NAD+ oxidoreductase (EC 1.1.1.211, 1.1.1.35), encoded by SA0224.
- H2O + palmitoyl-CoA ⇌ H(+) + palmitate + CoA in the intracellular. Palmitoyl-CoA hydrolase (EC 3.1.2.2, 3.1.2.22), encoded by SA0226.